Fatty acid synthesis in an organism or community that the file does not name
Subsystem of NT5049 (franciscozorrilla/melanie_screen_GEMs), a genome-scale metabolic model of an organism or community that the file does not name. It holds 15 reactions and 7 genes.
The model file names no subsystems; reactions are grouped by the subsystem or pathway that their identifiers have in BiGG, VMH, KEGG or MetaCyc, so a group may be only a fragment of its pathway.

- Acetoacetyl-ACP + 11 H+ + 3 Malonyl-[acyl-carrier protein] + 8 NADPH → 3 Acyl carrier protein + 3 CO2 + Decanoyl-ACP (n-C10:0ACP) + 4 H2O + 8 NADP+ in the cytosol. Fatty acid biosynthesis (n-C10:0), encoded by (NZ_LR699004_1_1415 and NZ_LR699004_1_3143) or (NZ_LR699004_1_1415 and NZ_LR699004_1_3143 and NZ_LR699004_1_420).
- Decanoyl-ACP (n-C10:0ACP) + 3 H+ + Malonyl-[acyl-carrier protein] + 2 NADPH → Acyl carrier protein + CO2 + Dodecanoyl-ACP (n-C12:0ACP) + H2O + 2 NADP+ in the cytosol. Fatty acid biosynthesis (n-C12:0), encoded by (NZ_LR699004_1_1415 and NZ_LR699004_1_3143) or (NZ_LR699004_1_1415 and NZ_LR699004_1_3143 and NZ_LR699004_1_420).
- Dodecanoyl-ACP (n-C12:0ACP) + 3 H+ + Malonyl-[acyl-carrier protein] + 2 NADPH → Acyl carrier protein + CO2 + H2O + Myristoyl-ACP (n-C14:0ACP) + 2 NADP+ in the cytosol. Fatty acid biosynthesis (n-C14:0), encoded by (NZ_LR699004_1_1415 and NZ_LR699004_1_3143) or (NZ_LR699004_1_1415 and NZ_LR699004_1_3143 and NZ_LR699004_1_420).
- 3 H+ + Malonyl-[acyl-carrier protein] + Myristoyl-ACP (n-C14:0ACP) + 2 NADPH → Acyl carrier protein + CO2 + H2O + 2 NADP+ + Palmitoyl-ACP (n-C16:0ACP) in the cytosol. Fatty acid biosynthesis (n-C16:0), encoded by (NZ_LR699004_1_1415 and NZ_LR699004_1_3143) or (NZ_LR699004_1_1415 and NZ_LR699004_1_3143 and NZ_LR699004_1_420).
- 3 H+ + Malonyl-[acyl-carrier protein] + 2 NADPH + Palmitoyl-ACP (n-C16:0ACP) → Acyl carrier protein + CO2 + H2O + 2 NADP+ + Octadecanoyl-ACP (n-C18:0ACP) in the cytosol. Fatty acid biosynthesis (n-C18:0), encoded by (NZ_LR699004_1_1415 and NZ_LR699004_1_3143) or (NZ_LR699004_1_1415 and NZ_LR699004_1_3143 and NZ_LR699004_1_420).
- 3 H+ + Malonyl-[acyl-carrier protein] + 2 NADPH + Octadecanoyl-ACP (n-C18:0ACP) → Acyl carrier protein + CO2 + H2O + 2 NADP+ + Eicosanoyl-ACP (n-C20:0) in the cytosol. Fatty acid biosynthesis (n-C20:0), encoded by (NZ_LR699004_1_1415 and NZ_LR699004_1_3143) or (NZ_LR699004_1_1415 and NZ_LR699004_1_3143 and NZ_LR699004_1_420).
- 2 H+ + Malonyl-[acyl-carrier protein] + NADPH + Palmitoyl-ACP (n-C16:0ACP) → Acyl carrier protein + CO2 + H2O + NADP+ + Cis-octadec-11-enoyl-[acyl-carrier protein] (n-C18:1) in the cytosol. Fatty acid biosynthesis (n-C18:1), encoded by (NZ_LR699004_1_1415 and NZ_LR699004_1_3143) or (NZ_LR699004_1_1415 and NZ_LR699004_1_3143 and NZ_LR699004_1_420).
- 2 H+ + Malonyl-[acyl-carrier protein] + NADPH + Palmitoyl-ACP (n-C16:0ACP) → (R)-3-Hydroxyoctadecanoyl-[acyl-carrier protein] + Acyl carrier protein + CO2 + NADP+ in the cytosol. KAS HP2, encoded by NZ_LR699004_1_3639 or (NZ_LR699004_1_1415 and NZ_LR699004_1_3143) or (NZ_LR699004_1_1415 and NZ_LR699004_1_3143 and NZ_LR699004_1_420).
- 2 H+ + Malonyl-[acyl-carrier protein] + Myristoyl-ACP (n-C14:0ACP) + NADPH → Acyl carrier protein + CO2 + H2O + Cis-hexadec-9-enoyl-[acyl-carrier protein] (n-C16:1) + NADP+ in the cytosol. Fatty acid biosynthesis (n-C16:1), encoded by (NZ_LR699004_1_1415 and NZ_LR699004_1_3143) or (NZ_LR699004_1_1415 and NZ_LR699004_1_3143 and NZ_LR699004_1_420).
- 2 H+ + Malonyl-[acyl-carrier protein] + Myristoyl-ACP (n-C14:0ACP) + NADPH → R-3-hydroxypalmitoyl-[acyl-carrier protein] + Acyl carrier protein + CO2 + NADP+ in the cytosol. KAS HP, encoded by (NZ_LR699004_1_1415 and NZ_LR699004_1_3143) or (NZ_LR699004_1_1415 and NZ_LR699004_1_3143 and NZ_LR699004_1_420).
- Dodecanoyl-ACP (n-C12:0ACP) + 2 H+ + Malonyl-[acyl-carrier protein] + NADPH → Acyl carrier protein + CO2 + H2O + NADP+ + Cis-tetradec-7-enoyl-[acyl-carrier protein] (n-C14:1) in the cytosol. Fatty acid biosynthesis (n-C14:1), encoded by (NZ_LR699004_1_1415 and NZ_LR699004_1_3143) or (NZ_LR699004_1_1415 and NZ_LR699004_1_3143 and NZ_LR699004_1_420).
- Acetoacetyl-ACP + 23 H+ + 7 Malonyl-[acyl-carrier protein] + 16 NADPH → 7 Acyl carrier protein + 7 CO2 + 8 H2O + 16 NADP+ + Octadecanoyl-ACP (n-C18:0ACP) in the cytosol. C180SN, encoded by NZ_LR699004_1_3639.
- Acetyl-CoA + 23 H+ + 8 Malonyl-CoA + 16 NADPH → 8 CO2 + 9 CoA + 7 H2O + 16 NADP+ + Octadecanoate (n-C18:0) in the cytosol. B-ketoacyl synthetase (octadecanoate) (EC 2.3.1.41), encoded by NZ_LR699004_1_1381 or (NZ_LR699004_1_1381 and NZ_LR699004_1_420 and NZ_LR699004_1_4339) or (NZ_LR699004_1_1381 and NZ_LR699004_1_420 and NZ_LR699004_1_4339 and NZ_LR699004_1_464).
- Acetyl-CoA + 22 H+ + 8 Malonyl-CoA + 15 NADPH → 8 CO2 + 9 CoA + 7 H2O + 15 NADP+ + Octadecenoate (n-C18:1) in the cytosol. B-ketoacyl synthetase (n-C18:1), encoded by NZ_LR699004_1_1381 or (NZ_LR699004_1_1381 and NZ_LR699004_1_420 and NZ_LR699004_1_4339) or (NZ_LR699004_1_1381 and NZ_LR699004_1_420 and NZ_LR699004_1_4339 and NZ_LR699004_1_464).
- Acetyl-CoA + 19 H+ + 7 Malonyl-CoA + 13 NADPH → 7 CO2 + 8 CoA + 6 H2O + Hexadecenoate (n-C16:1) + 13 NADP+ in the cytosol. B-ketoacyl synthetase (n-C16:1), encoded by NZ_LR699004_1_1381 or (NZ_LR699004_1_1381 and NZ_LR699004_1_420 and NZ_LR699004_1_4339) or (NZ_LR699004_1_1381 and NZ_LR699004_1_420 and NZ_LR699004_1_4339 and NZ_LR699004_1_464).

Genes: NZ_LR699004_1_1415, NZ_LR699004_1_3143, NZ_LR699004_1_420, NZ_LR699004_1_3639, NZ_LR699004_1_1381, NZ_LR699004_1_4339, NZ_LR699004_1_464